Valine, leucine, and isoleucine metabolism in Campylobacter jejuni subsp jejuni 1213
Subsystem of AGORA2 Campylobacter jejuni subsp jejuni 1213, a genome-scale metabolic model of Campylobacter jejuni subsp jejuni 1213, version 2.01. It holds 18 reactions and 14 genes.

reaction | equation | compartment | EC | gene rule | PMID
dihydroxy-acid dehydratase (2,3-dihydroxy-3-methylbutanoate) | (R)-2,3-Dihydroxy-3-methylbutanoate → 3-methyl-2-oxobutanoate + H2O | cytosol | 4.2.1.9 | WP_002922271.1 or CJE52_RS03165 | -
Valine Transaminase | 2-Oxoglutarate + L-valine ⇌ 3-methyl-2-oxobutanoate + L-glutamate | cytosol | 2.6.1.42, 2.6.1.6 | 889230.3.522_18.peg | -
Isoleucine Transaminase | 2-Oxoglutarate + L-isoleucine ⇌ 3-methyl-2-oxopentanoate + L-glutamate | cytosol | 2.6.1.42 | 889230.3.522_18.peg | -
2-oxoisovalerate dehydrogenase (acylating; 3-methyl-2-oxopentanoate) | 3-methyl-2-oxopentanoate + CoA + NAD+ → 2-methylbutanoyl-CoA(4-) + CO2 + NADH | cytosol | 1.2.1.25 | - | -
Leucine Transaminase | 2-Oxoglutarate + L-leucine ⇌ 4-methyl-2-oxopentanoate + L-glutamate | cytosol | 2.6.1.42, 2.6.1.6, 2.6.1.67 | 889230.3.522_18.peg | -
2-oxoisovalerate dehydrogenase (acylating; 4-methyl-2-oxopentaoate) | 4-methyl-2-oxopentanoate + CoA + NAD+ ⇌ CO2 + Isovaleryl-CoA + NADH | cytosol | 1.2.1.25 | - | -
ketol-acid reductoisomerase (2,3-dihydroxy-3-methylbutanoate) | (R)-2,3-Dihydroxy-3-methylbutanoate + NADP+ ⇌ (S)-2-Acetolactate + H+ + NADPH | cytosol | 1.1.1.86 | 889230.3.119.peg | -
2-Acetolactate pyruvate-lyase (carboxylating) | (S)-2-Acetolactate + Thiamine diphosphate ⇌ Hydroxy ethyl Thiamin diphosphate + Pyruvate | cytosol | 2.2.1.6 | 889230.3.423_7.peg or 889230.3.424_6.peg | -
(S)-2-Aceto-2-hydroxybutanoate pyruvate-lyase (carboxylating) | 2-Oxobutanoate + Hydroxy ethyl Thiamin diphosphate ⇌ (S)-2-Aceto-2-hydroxybutanoate + Thiamine diphosphate | cytosol | 2.2.1.6 | 889230.3.423_7.peg or 889230.3.424_6.peg | -
(S)-2-Aceto-2-hydroxybutanoate isomerase | (S)-2-Aceto-2-hydroxybutanoate ⇌ (R)-3-Hydroxy-3-methyl-2-oxopentanoate | cytosol | 1.1.1.86, 5.4.99.3 | (CJE52_RS07970 or WP_002921147.1) or (WP_002921147.1 or CJE52_RS07970) | -
(R)-2,3-Dihydroxy-3-methylpentanoate:NADP+ oxidoreductase | (R)-2,3-Dihydroxy-3-methylpentanoate + NADP+ ⇌ (R)-3-Hydroxy-3-methyl-2-oxopentanoate + H+ + NADPH | cytosol | 1.1.1.86 | (WP_002921147.1 or CJE52_RS07970) or (CJE52_RS07970 or WP_002921147.1) | -
ketol-acid reductoisomerase (2-Acetolactate) | (S)-2-Aceto-2-hydroxybutanoate + H+ + NADPH ⇌ (R)-2,3-Dihydroxy-3-methylpentanoate + NADP+ | cytosol | 1.1.1.86 | 889230.3.119.peg | -
Dihydroxy-acid dehydratase (2,3-dihydroxy-3-methylpentanoate) | (R)-2,3-Dihydroxy-3-methylpentanoate → 3-methyl-2-oxopentanoate + H2O | cytosol | 4.2.1.9 | CJE52_RS03165 or WP_002922271.1 | -
pyruvatethiamin diphosphate acetaldehydetransferase | H+ + Pyruvate + Thiamine diphosphate → CO2 + Hydroxy ethyl Thiamin diphosphate | cytosol | 2.2.1.6 | (CJE52_RS06410 and (CJE52_RS06415 or WP_002921567.1)) or WP_002921568.1 | -
acetolactate synthase | H+ + 2 Pyruvate → (S)-2-Acetolactate + CO2 | cytosol | 2.2.1.6 | WP_002921568.1 | -
(S)-2-Acetolactate isomerase | (S)-2-Acetolactate ⇌ 2-Oxo-3-hydroxyisovalerate | cytosol | 5.4.99.3, 1.1.1.86 | 889230.3.119.peg | -
ketol-acid reductoisomerase (2,3-dihydroxy-3-methylbutanoate) | (R)-2,3-Dihydroxy-3-methylbutanoate + NADP+ ⇌ 2-Oxo-3-hydroxyisovalerate + H+ + NADPH | cytosol | 1.1.1.86 | 889230.3.119.peg | -
2-Oxo-4-methyl-3-carboxypentanoate decarboxylation | 3-Carboxy-4-methyl-2-oxopentanoate + H+ → 4-methyl-2-oxopentanoate + CO2 | cytosol | 1.1.1.85 | WP_002881357.1 or CJE52_RS03070 | -

Genes: WP_002921147.1, CJE52_RS07970, 889230.3.423_7.peg, 889230.3.424_6.peg, WP_002921568.1, CJE52_RS06410, CJE52_RS06415, WP_002921567.1, 889230.3.119.peg, WP_002922271.1, CJE52_RS03165, 889230.3.522_18.peg, WP_002881357.1, CJE52_RS03070